SRR9205695.asm1 (Gibbons-Lab/2021_microbiome_course_data): Fatty Acid Metabolism
Organism: an organism or community that the file does not name
16 reactions and 6 genes.
The model file names no subsystems; reactions are grouped by the subsystem or pathway that their identifiers have in BiGG, VMH, KEGG or MetaCyc, so a group may be only a fragment of its pathway.

- ATP + CoA + Tetradecenoate (n-C14:1) => AMP + Diphosphate + Tetradecenoyl-CoA (n-C14:1CoA) in the cytosol. Fatty acid  CoA ligase  tetradecenoate (EC 6.2.1.3), encoded by k141_37_73 or k141_39_121 or k141_50_28.
- ATP + CoA + Hexanoate (n-C6:0) => AMP + Hexanoyl-CoA (n-C6:0CoA) + Diphosphate in the cytosol. Fatty acid  CoA ligase  hexanoate, encoded by k141_37_73.
- H+ + Malonyl CoA => Acetyl-CoA + CO2 in the cytosol. Malonyl-CoA Decarboxylase cytoplasmic (EC 4.1.1.9), encoded by k141_27_104.
- Acetyl-CoA + 8 H+ + 3 Malonyl CoA + 6 NADPH => 3 CO2 + 4 CoA + 2 H2O + 6 NADP+ + Octanoate (n-C8:0) in the cytosol. Fatty acid synthase  n C80   lumped reaction (EC 2.3.1.85), encoded by k141_52_57.
- 3 H+ + Malonyl CoA + 2 NADPH + Octanoate (n-C8:0) => CO2 + CoA + Decanoate (n-C10:0) + H2O + 2 NADP+ in the cytosol. Fatty acid synthase  n C100 (EC 2.3.1.85), encoded by k141_52_57.
- Decanoate (n-C10:0) + 3 H+ + Malonyl CoA + 2 NADPH => CO2 + CoA + Dodecanoate (n-C12:0) + H2O + 2 NADP+ in the cytosol. Fatty acid synthase  n C120 (EC 2.3.1.85), encoded by k141_52_57.
- Dodecanoate (n-C12:0) + 3 H+ + Malonyl CoA + 2 NADPH => CO2 + CoA + H2O + 2 NADP+ + Tetradecanoate (n-C14:0) in the cytosol. Fatty acid synthase  n C140 (EC 2.3.1.85), encoded by k141_39_498 or k141_52_57.
- 3 H+ + Malonyl CoA + 2 NADPH + Tetradecanoate (n-C14:0) => CO2 + CoA + H2O + Hexadecanoate (n-C16:0) + 2 NADP+ in the cytosol. Fatty acid synthase  n C160 (EC 2.3.1.85), encoded by k141_52_57.
- 3 H+ + Hexadecanoate (n-C16:0) + Malonyl CoA + 2 NADPH => CO2 + CoA + H2O + 2 NADP+ + Octadecanoate (n-C18:0) in the cytosol. Fatty acid synthase  n C180 (EC 2.3.1.85), encoded by k141_52_57.
- ATP + 9 CoA + 8 FAD + 8 H2O + 8 NAD+ + Octadecanoate (n-C18:0) => 9 Acetyl-CoA + AMP + 8 FADH2 + 8 H+ + 8 NADH + Diphosphate in the cytosol. Fatty acid oxidation (octadecanoate), no gene assigned.
- 4 H+ + Hexadecanoate (n-C16:0) + Malonyl CoA + 3 NADPH + O2 => CO2 + CoA + 3 H2O + 3 NADP+ + Octadecenoate (n-C18:1) in the cytosol. Fatty acid synthase  n C181, encoded by k141_52_57.
- 4 H+ + Malonyl CoA + 3 NADPH + O2 + Tetradecanoate (n-C14:0) => CO2 + CoA + 3 H2O + Hexadecenoate (n-C16:1) + 3 NADP+ in the cytosol. Fatty acid synthase  n C161, encoded by k141_52_57.
- ATP + 8 CoA + 6 FAD + 7 H2O + Hexadecenoate (n-C16:1) + 7 NAD+ => 8 Acetyl-CoA + AMP + 6 FADH2 + 7 H+ + 7 NADH + Diphosphate in the cytosol. FAO11, no gene assigned.
- ATP + CoA + Dodecanoate (n-C12:0) => AMP + Dodecanoyl-CoA (n-C12:0CoA) + Diphosphate in the cytosol. Long-Chain-Fatty-Acid Coenzyme A Ligase, encoded by k141_37_73 or k141_39_121 or k141_50_28.
- H2O + Pentanoyl-CoA => CoA + H+ + Pentanoate in the cytosol. Fatty acid CoA thioesterase  pentanoate, no gene assigned.
- ATP + CoA + Pentanoate => AMP + Diphosphate + Pentanoyl-CoA in the cytosol. Fatty acid  CoA ligase  pentanoate, encoded by k141_37_73.

Genes: k141_37_73, k141_39_121, k141_50_28, k141_52_57, k141_39_498, k141_27_104